Lactobacillus crispatus MV-3A-US (Tjmoutinho/Lactobacillus): Steroid biosynthesis
Organism: Lactobacillus crispatus
4 reactions and 1 gene.
The model file names no subsystems; reactions are grouped by the subsystem or pathway that their identifiers have in BiGG, VMH, KEGG or MetaCyc, so a group may be only a fragment of its pathway.

1. rxn07312, EC 2.1.1.41
   S-Adenosyl-L-methionine + Cycloartenol <=> S-Adenosyl-homocysteine + H+ + 24-Methylenecycloartanol  (cytosol)
   Genes: 575597_._3_._peg_._73

2. S-Adenosyl-L-methionine:zymosterol C-methyltransferase, EC 2.1.1.41
   S-Adenosyl-L-methionine + Zymosterol <=> S-Adenosyl-homocysteine + H+ + Fecosterol  (cytosol)
   Genes: 575597_._3_._peg_._73

3. (S)-2,3-Epoxysqualene mutase (cyclizing, lanosterol-forming), EC 5.4.99.7
   Lanosterol => Squalene 2,3-oxide  (cytosol)

4. squalene,NADPH:oxygen oxidoreductase (2,3-epoxidizing), EC 1.14.13.132, 1.14.99.7
   H2O + NADP + Squalene 2,3-oxide => NADPH + O2 + H+ + Supraene  (cytosol)